1496.3080.PATRIC.KEGGprot.bhi (csbl/cdifficile_diet_interactions): Cysteine and methionine metabolism
Organism: an organism or community that the file does not name
26 reactions and 42 genes.
The model file names no subsystems; reactions are grouped by the subsystem or pathway that their identifiers have in BiGG, VMH, KEGG or MetaCyc, so a group may be only a fragment of its pathway.
Gene identifiers with a prefix, such as cdc:CD196_1806, appear to be sequence matches in KEGG and can belong to other species.

- L-Cystine + H2O ⇌ Thiocysteine + NH3 + Pyruvate in the cytosol. L-Cystine L-Cysteine-Lyase (Deaminating) (EC 4.4.1.1, 4.4.1.8), encoded by cdc:CD196_1806 or cdf:CD630_27330 or cdc:CD196_2330 or cdc:CD196_2817 or fpe:Ferpe_0257 or cdf:CD630_26960 or cdf:CD630_34410.
- Sulfite + Mercaptopyruvate ⇌ Pyruvate + H2S2O3 in the cytosol. 3-Mercaptopyruvate:cyanide sulfurtransferase (EC 2.8.1.2), encoded by cdf:CD630_15350.
- (2R)-2-azaniumyl-4-{[(2R)-2-azaniumyl-2-carboxylatoethyl]sulfanyl}butanoate + H2O → Homocysteine + NH3 + Pyruvate in the cytosol. Beta-cystathionase (EC 4.4.1.8), encoded by cdc:CD196_1806 or cdf:CD630_27330 or cdc:CD196_2330 or cdc:CD196_2817 or fpe:Ferpe_0257 or cdf:CD630_26960 or cdf:CD630_34410.
- 5-Methyltetrahydrofolate + Homocysteine ⇌ L-Methionine + Tetrahydrofolate in the cytosol. 5-Methyltetrahydrofolate:L-homocysteine S-methyltransferase (EC 2.1.1.13), encoded by cdf:CD630_35960 or eel:EUBELI_01383.
- L-Methionine + H2O → 2-Oxobutyrate + MTTL + NH3 in the cytosol. L-Methionine methanethiol-lyase (deaminating) (EC 4.4.1.11), encoded by tab:CIG75_15095 or cbi:CLJ_B0032 or cdf:CD630_35770.
- 4-methylthio 2-oxobutyrate + L-Glutamate ⇌ 2-Oxoglutarate + L-Methionine in the cytosol. 2-keto-4-methylthiobutyrate transamination (EC 2.6.1.5, 2.6.1.57), encoded by cdf:CD630_23820 or mdv:C5Q96_00430.
- L-Cysteate + 2-Oxoglutarate ⇌ 3-Sulfopyruvate + L-Glutamate in the cytosol. L-Cysteate:2-oxoglutarate aminotransferase (EC 2.6.1.1), encoded by cdf:CD630_13390 or cdf:CD630_01070 or pdc:CDIF630_03092.
- 3-Sulfinoalanine + 2-Oxoglutarate ⇌ 3-Sulfinopyruvate + L-Glutamate in the cytosol. 3-Sulfino-L-Alanine:2-Oxoglutarate Aminotransferase (EC 2.6.1.1), encoded by cdf:CD630_13390 or cdf:CD630_01070 or pdc:CDIF630_03092.
- H2O + ATP + L-Methionine → Phosphate + PPi + S-Adenosyl-L-methionine + H+ in the cytosol. Methionine Adenosyltransferase (EC 2.5.1.6), encoded by cdf:CD630_01300.
- DNA cytosine + S-Adenosyl-L-methionine ⇌ DNA 5-methylcytosine + S-Adenosyl-homocysteine + H+ in the cytosol. DNA (cytosine-5-)-methyltransferase (EC 2.1.1.37), encoded by dsw:QR90_05065 or aarg:Aargi30884_20100 or kan:IMCC3317_00230 or rhey:FEE42_12115 or rto:RTO_14860 or blau:DQQ01_14690.
- H2O + S-Adenosyl-homocysteine ⇌ Homocysteine + Adenosine in the cytosol. ADENOSYLHOMOCYSTEINASE-RXN (EC 3.3.1.1), encoded by prg:RB151_009590.
- H2O + S-Adenosyl-homocysteine ⇌ S-Ribosylhomocysteine + Adenine in the cytosol. S-Adenosyl-L-homocysteine homocysteinylribohydrolase (EC 3.2.2.9), encoded by cdf:CD630_26110.
- H2O + 5-Methylthioadenosine ⇌ 5-Methylthio-D-ribose + Adenine in the cytosol. 5'-methylthioadenosine nucleosidase (EC 3.2.2.16, 3.2.2.9), encoded by cdf:CD630_26110.
- S-Ribosylhomocysteine → N-(3-Oxododecanoyl)homoserine lactone + Homocysteine in the cytosol. S-(5-deoxy-D-ribos-5-yl)-L-homocysteine homocysteine-lyase[(4S)-4,5-dihydroxypentan-2,3-dione-forming] (EC 4.4.1.21), encoded by cdf:CD630_35980.
- S-Adenosyl-L-methionine + H+ → CO2 + S-Adenosylmethioninamine in the cytosol. Adenosylmethionine Decarboxylase (EC 4.1.1.50), encoded by cdf:CD630_08890.
- S-Adenosylmethioninamine + Putrescine ⇌ Spermidine + H+ + 5-Methylthioadenosine in the cytosol. Putrescine Aminopropyltransferase (EC 2.5.1.16), encoded by cdf:CD630_08900.
- Spermine + H+ + 5-Methylthioadenosine ⇌ Spermidine + S-Adenosylmethioninamine in the cytosol. S-Adenosylmethioninamine:Spermidine 3-Aminopropyltransferase (EC 2.5.1.16, 2.5.1.22), encoded by cdf:CD630_08900.
- L-Serine ⇌ Dehydroalanine + H2O in the cytosol. L-Serine hydro-lyase (deaminating) (EC 4.3.1.17), encoded by cdf:CD630_32220.
- 3-Mercaptolactate + NAD ⇌ Mercaptopyruvate + NADH + H+ in the cytosol. 3-Mercaptolactate:NAD+ oxidoreductase (EC 1.1.1.27), encoded by cdf:CD630_21640 or vcp:H9L18_04950.
- Acetyl-CoA + L-Serine ⇌ CoA + O-Acetyl-L-serine in the cytosol. Serine Acetyltransferase (EC 2.3.1.30), encoded by cdf:CD630_15950 or bsym:CIT39_05030.
- H2S + O-Acetyl-L-serine → Acetate + L-Cysteine in the cytosol. Cysteine Synthase (EC 2.5.1.47, 2.5.1.65), encoded by cdf:CD630_15940 or pfla:Pflav_073950 or cdf:CD630_16650.
- L-Cysteine + H2O → NH3 + Pyruvate + H2S + H+ in the cytosol. L-Cysteine Hydrogen-Sulfide-Lyase (Deaminating; Pyruvate-Forming) (EC 4.1.99.1, 4.4.1.1, 4.4.1.28), encoded by cdc:CD196_1806 or cdf:CD630_27330 or cdc:CD196_2330 or cdc:CD196_2817 or fpe:Ferpe_0257 or cdf:CD630_26960 or cdf:CD630_34410 or mvu:Metvu_0638.
- O-Acetyl-L-homoserine + H2S → Acetate + Homocysteine in the cytosol. O-Acetyl-L-Homoserine:Hydrogen Sulfide S-(3-Amino-3-Carboxypropyl)Transferase (EC 2.5.1.49, 4.2.99.10), encoded by cdf:CD630_18250.
- 3-Sulfinoalanine + H+ ⇌ Sulfur dioxide + L-Alanine in the cytosol. 3-Sulfino-L-alanine 4-carboxy-lyase (EC 4.1.1.12), encoded by cdf:CD630_25150.
- Succinyl-CoA + L-Homoserine → O-Succinyl-L-homoserine + CoA in the cytosol. Homoserine O-Succinyltransferase (EC 2.3.1.46), encoded by cdf:CD630_18260.
- Acetyl-CoA + L-Homoserine → CoA + O-Acetyl-L-homoserine in the cytosol. Acetyl-CoA:L-homoserine O-acetyltransferase (EC 2.3.1.31), encoded by cdf:CD630_18260.